Folate biosynthesis in Companilactobacillus versmoldensis DSM 14857 = KCTC 3814
Subsystem of Lactobacillus versmoldensis DSM 14857 = KCTC 3814 (Tjmoutinho/Lactobacillus), a genome-scale metabolic model of Companilactobacillus versmoldensis DSM 14857 = KCTC 3814. It holds 10 reactions and 7 genes.
The model file names no subsystems; reactions are grouped by the subsystem or pathway that their identifiers have in BiGG, VMH, KEGG or MetaCyc, so a group may be only a fragment of its pathway.

reaction | equation | compartment | EC | gene rule | PMID
ATP:2-amino-4-hydroxy-6-hydroxymethyl-7,8-dihydropteridine 6'-pyrophosphotransferase | ATP + 6-hydroxymethyl dihydropterin ⇌ AMP + H+ + 2-Amino-4-hydroxy-6-hydroxymethyl-7-8-dihydropteridinediphosphate | cytosol | 2.7.6.3 | 1423815_._3_._peg_._2315 | -
2-amino-4-hydroxy-6-hydroxymethyl-7,8-dihydropteridine-diphosphate:4-aminobenzoate 2-amino-4-hydroxydihydropteridine-6-methenyltransferase | ABEE + 2-Amino-4-hydroxy-6-hydroxymethyl-7-8-dihydropteridinediphosphate → PPi + H+ + Dihydropteroate | cytosol | 2.5.1.15 | 1423815_._3_._peg_._2320 or 1423815_._3_._peg_._2340 | -
2-amino-4-hydroxy-6-hydroxymethyl-7,8-dihydropteridine:4-aminobenzoate 2-amino-4-hydroxydihydropteridine-6-methenyltransferase | ABEE + 6-hydroxymethyl dihydropterin ⇌ H2O + Dihydropteroate | cytosol | 2.5.1.15 | 1423815_._3_._peg_._2320 or 1423815_._3_._peg_._2340 | -
7,8-dihydropteroate:L-glutamate ligase (ADP-forming) | ATP + L-Glutamate + Dihydropteroate → ADP + Phosphate + H+ + Dihydrofolate | cytosol | 6.3.2.12, 6.3.2.17 | (1423815_._3_._peg_._1506 or 1423815_._3_._peg_._2317) and (1423815_._3_._peg_._1506 or 1423815_._3_._peg_._2317) | -
chorismate:L-glutamine aminotransferase | L-Glutamine + Chorismate ⇌ L-Glutamate + ADC | cytosol | 2.6.1.85 | 1423815_._3_._peg_._2042 or 1423815_._3_._peg_._2042 | -
Tetrahydrofolate:L-glutamate gamma-ligase (ADP-forming) | ATP + L-Glutamate + Tetrahydrofolate → ADP + Phosphate + H+ + THF-L-glutamate | cytosol | 6.3.2.17 | (1423815_._3_._peg_._1506 or 1423815_._3_._peg_._2317) and (1423815_._3_._peg_._1506 or 1423815_._3_._peg_._2317) | -
GTP 8,9-hydrolase | H2O + GTP → Formamidopyrimidine nucleoside triphosphate | cytosol | 3.5.4.16 | 1423815_._3_._peg_._2316 | -
formamidopyrimidine nucleoside triphosphate amidohydrolase | H2O + Formamidopyrimidine nucleoside triphosphate ⇌ Formate + H+ + 2,5-Diaminopyrimidine nucleoside triphosphate | cytosol | 3.5.4.16 | 1423815_._3_._peg_._2316 | -
2,5-Diaminopyrimidine nucleoside triphosphate mutase | 2,5-Diaminopyrimidine nucleoside triphosphate ⇌ 2,5-Diamino-6-(5'-triphosphoryl-3',4'-trihydroxy-2'-oxopentyl)- amino-4-oxopyrimidine | cytosol | 3.5.4.16 | 1423815_._3_._peg_._2316 | -
2-Amino-4-hydroxy-6-(erythro-1,2,3-trihydroxypropyl) dihydropteridine triphosphate hydrolase | 2,5-Diamino-6-(5'-triphosphoryl-3',4'-trihydroxy-2'-oxopentyl)- amino-4-oxopyrimidine → H2O + 7,8-Dihydroneopterin 3'-triphosphate | cytosol | 3.5.4.16 | 1423815_._3_._peg_._2316 | -

Genes: 1423815_._3_._peg_._2320, 1423815_._3_._peg_._2340, 1423815_._3_._peg_._2316, 1423815_._3_._peg_._2315, 1423815_._3_._peg_._2042, 1423815_._3_._peg_._1506, 1423815_._3_._peg_._2317